KBase model GCF_000661895.1: Fatty acid elongation
Organism: Rubrobacter radiotolerans
17 reactions and 14 genes.
The model file names no subsystems; reactions are grouped by the subsystem or pathway that their identifiers have in BiGG, VMH, KEGG or MetaCyc, so a group may be only a fragment of its pathway.

reaction | equation | compartment | EC | gene rule | PMID
(S)-3-Hydroxyhexadecanoyl-CoA:NAD+ oxidoreductase | NAD + (S)-3-Hydroxyhexadecanoyl-CoA <=> NADH + H+ + 3-Oxopalmitoyl-CoA | cytosol | 1.1.1.211, 1.1.1.35 | RRADSPS_RS12915 and RRADSPS_RS04000 and RRADSPS_RS09270 | -
myristoyl-CoA:acetylCoA C-myristoyltransferase | Acetyl-CoA + Myristoyl-CoA <=> CoA + 3-Oxopalmitoyl-CoA | cytosol | 2.3.1.155, 2.3.1.16 | RRADSPS_RS02110 or (RRADSPS_RS02985 and RRADSPS_RS05330 and RRADSPS_RS09265 and RRADSPS_RS10640) | -
Hexanoyl-CoA:acetyl-CoA C-acyltransferase | Acetyl-CoA + Hexanoyl-CoA <=> CoA + 3-Oxooctanoyl-CoA | cytosol | 2.3.1.16 | RRADSPS_RS02110 or (RRADSPS_RS02985 and RRADSPS_RS05330 and RRADSPS_RS09265 and RRADSPS_RS10640) | -
(S)-Hydroxyoctanoyl-CoA:NAD+ oxidoreductase | NAD + (S)-Hydroxyoctanoyl-CoA <=> NADH + H+ + 3-Oxooctanoyl-CoA | cytosol | 1.1.1.211, 1.1.1.35 | RRADSPS_RS12915 and RRADSPS_RS04000 and RRADSPS_RS09270 | -
(S)-Hydroxydecanoyl-CoA hydro-lyase | (S)-Hydroxydecanoyl-CoA <=> H2O + (2E)-Decenoyl-CoA | cytosol | 4.2.1.17, 4.2.1.74 | RRADSPS_RS00415 and RRADSPS_RS10645 and RRADSPS_RS09240 and RRADSPS_RS08370 and RRADSPS_RS03075 and RRADSPS_RS08465 | -
(S)-3-Hydroxydodecanoyl-CoA hydro-lyase | (S)-3-Hydroxydodecanoyl-CoA <=> H2O + (2E)-Dodecenoyl-CoA | cytosol | 4.2.1.17, 4.2.1.74 | RRADSPS_RS00415 and RRADSPS_RS10645 and RRADSPS_RS09240 and RRADSPS_RS08370 and RRADSPS_RS03075 and RRADSPS_RS08465 | -
(S)-3-Hydroxytetradecanoyl-CoA:NAD+ oxidoreductase | NAD + (S)-3-Hydroxytetradecanoyl-CoA <=> NADH + H+ + 3-Oxotetradecanoyl-CoA | cytosol | 1.1.1.211, 1.1.1.35 | RRADSPS_RS12915 and RRADSPS_RS04000 and RRADSPS_RS09270 | -
Lauroyl-CoA:acetyl-CoA C-acyltransferase | Acetyl-CoA + Lauroyl-CoA <=> CoA + 3-Oxotetradecanoyl-CoA | cytosol | 2.3.1.16 | RRADSPS_RS02110 or (RRADSPS_RS02985 and RRADSPS_RS09265 and RRADSPS_RS10640 and RRADSPS_RS05330) | -
(S)-3-Hydroxyhexadecanoyl-CoA hydro-lyase | (S)-3-Hydroxyhexadecanoyl-CoA <=> H2O + (2E)-Hexadecenoyl-CoA | cytosol | 4.2.1.17, 4.2.1.74 | RRADSPS_RS00415 and RRADSPS_RS10645 and RRADSPS_RS09240 and RRADSPS_RS08370 and RRADSPS_RS03075 and RRADSPS_RS08465 | -
(S)-Hydroxydecanoyl-CoA:NAD+ oxidoreductase | NAD + (S)-Hydroxydecanoyl-CoA <=> NADH + H+ + 3-Oxodecanoyl-CoA | cytosol | 1.1.1.211, 1.1.1.35 | RRADSPS_RS12915 and RRADSPS_RS04000 and RRADSPS_RS09270 | -
Octanoyl-CoA:acetyl-CoA C-acyltransferase | Acetyl-CoA + Octanoyl-CoA <=> CoA + 3-Oxodecanoyl-CoA | cytosol | 2.3.1.16 | RRADSPS_RS02110 or (RRADSPS_RS02985 and RRADSPS_RS05330 and RRADSPS_RS09265 and RRADSPS_RS10640) | -
(S)-Hydroxyoctanoyl-CoA hydro-lyase | (S)-Hydroxyoctanoyl-CoA <=> H2O + (2E)-Octenoyl-CoA | cytosol | 4.2.1.17, 4.2.1.74 | RRADSPS_RS00415 and RRADSPS_RS10645 and RRADSPS_RS09240 and RRADSPS_RS08370 and RRADSPS_RS03075 and RRADSPS_RS08465 | -
Decanoyl-CoA:acetyl-CoA C-acyltransferase | Acetyl-CoA + Decanoyl-CoA <=> CoA + 3-Oxododecanoyl-CoA | cytosol | 2.3.1.16 | RRADSPS_RS02110 or (RRADSPS_RS05330 and RRADSPS_RS09265 and RRADSPS_RS10640 and RRADSPS_RS02985) | -
(S)-3-Hydroxydodecanoyl-CoA:NAD+ oxidoreductase | NAD + (S)-3-Hydroxydodecanoyl-CoA <=> NADH + H+ + 3-Oxododecanoyl-CoA | cytosol | 1.1.1.211, 1.1.1.35 | RRADSPS_RS12915 and RRADSPS_RS04000 and RRADSPS_RS09270 | -
(S)-Hydroxyhexanoyl-CoA:NAD+ oxidoreductase | NAD + (S)-Hydroxyhexanoyl-CoA <=> NADH + H+ + 3-Oxohexanoyl-CoA | cytosol | 1.1.1.211, 1.1.1.35 | RRADSPS_RS12915 and RRADSPS_RS04000 and RRADSPS_RS09270 | -
butanoyl-CoA:acetyl-CoA C-butanoyltransferase | Acetyl-CoA + Butyryl-CoA <=> CoA + 3-Oxohexanoyl-CoA | cytosol | 2.3.1.16, 2.3.1.9 | RRADSPS_RS02110 or (RRADSPS_RS02985 and RRADSPS_RS09265 and RRADSPS_RS10640 and RRADSPS_RS05330) or (RRADSPS_RS05330 and RRADSPS_RS09265 and RRADSPS_RS10640 and RRADSPS_RS02985) | -
(S)-3-Hydroxytetradecanoyl-CoA hydro-lyase | (S)-3-Hydroxytetradecanoyl-CoA <=> H2O + (2E)-Tetradecenoyl-CoA | cytosol | 4.2.1.17, 4.2.1.74 | RRADSPS_RS00415 and RRADSPS_RS10645 and RRADSPS_RS09240 and RRADSPS_RS08370 and RRADSPS_RS03075 and RRADSPS_RS08465 | -

Genes: RRADSPS_RS12915, RRADSPS_RS04000, RRADSPS_RS09270, RRADSPS_RS02110, RRADSPS_RS02985, RRADSPS_RS05330, RRADSPS_RS09265, RRADSPS_RS10640, RRADSPS_RS00415, RRADSPS_RS10645, RRADSPS_RS09240, RRADSPS_RS08370, RRADSPS_RS03075, RRADSPS_RS08465